1318743.3 (emmamglass/ProbioticsAndWomensHealth): Alanine, aspartate and glutamate metabolism
Organism: Bartonella ancashensis
9 reactions and 11 genes.
The model file names no subsystems; reactions are grouped by the subsystem or pathway that their identifiers have in BiGG, VMH, KEGG or MetaCyc, so a group may be only a fragment of its pathway.
Gene identifiers with a prefix, such as hgn:E6W36_08880, appear to be sequence matches in KEGG and can belong to other species.

reaction | equation | compartment | EC | gene rule | PMID
2-Oxosuccinamate amidohydrolase | 2-Oxosuccinamate + H2O ⇌ NH3 + Oxaloacetate | cytosol | 3.5.1.-, 3.5.1.3 | hgn:E6W36_08880 | -
2-oxoglutarate-glutamate aminotransferase | 2-Oxoglutarate + L-Aspartate ⇌ Oxaloacetate + L-Glutamate | cytosol | 2.6.1.1 | banc:PU02_0780 | -
Glucosamine--Fructose-6-Phosphate Aminotransferase (Isomerizing) | L-Glutamine + D-fructose-6-phosphate ⇌ L-Glutamate + D-Glucosamine phosphate | cytosol | 2.6.1.16 | banc:PU02_0914 | -
L-Glutamate:NAD+ oxidoreductase (deaminating) | H2O + NAD + L-Glutamate ⇌ 2-Oxoglutarate + NADH + NH3 + H+ | cytosol | 1.4.1.2, 1.4.1.3, 1.4.1.4 | banc:PU02_0394 | -
2-Oxoglutaramate amidohydrolase | 2-Oxoglutaramate + H2O ⇌ NH3 + 2-Oxoglutarate | cytosol | 3.5.1.-, 3.5.1.111, 3.5.1.3 | hgn:E6W36_08880 | -
Glutamate-Ammonia Ligase | ATP + NH3 + L-Glutamate → ADP + Phosphate + L-Glutamine + H+ | cytosol | 6.3.1.2 | banc:PU02_0894 or banc:PU02_0017 | -
GLUN | H2O + L-Glutamine → NH3 + L-Glutamate | cytosol | 3.5.1.2, 3.5.1.38, 6.3.5.4 | haxi:HAALTHF_04080n or banc:PU02_0784 or banc:PU02_0786 | -
ARGSS | ATP + L-Aspartate + Citrulline → PPi + AMP + 2 H+ + L-Argininosuccinate | cytosol | 6.3.4.5 | banc:PU02_0473 | -
2-(Nomega-L-arginino)succinate arginine-lyase (fumarate-forming) | L-Argininosuccinate ⇌ L-Arginine + Fumarate | cytosol | 4.3.2.1 | banc:PU02_0406 | -

Genes: banc:PU02_0914, banc:PU02_0394, banc:PU02_0894, banc:PU02_0017, haxi:HAALTHF_04080n, banc:PU02_0784, banc:PU02_0786, banc:PU02_0780, hgn:E6W36_08880, banc:PU02_0406, banc:PU02_0473